Biosynthesis of secondary metabolites - Mastomys coucha (southern multimammate mouse) (part 2 of 3)
KEGG pathway mcoc01110
Organism: Mastomys coucha (southern multimammate mouse) (Eukaryotes > Animals > Mammals > Rodents)
Genes are placed on KEGG's reference pathway by orthology. The organism may not use every step.

Further reactions
- 3,4-Dihydroxy-L-phenylalanine <=> Dopamine. 3,4-Dihydroxy-L-phenylalanine <=> Dopamine + CO2 (R02080, EC 4.1.1.28). Catalysed by aromatic-L-amino-acid/L-tryptophan decarboxylase: Ddc.
- Dopamine <=> 3,4-Dihydroxyphenylacetaldehyde. Dopamine + H2O + Oxygen <=> 3,4-Dihydroxyphenylacetaldehyde + Ammonia + Hydrogen peroxide (R04300, EC 1.4.3.21, 1.4.3.4). Catalysed by monoamine oxidase: Maoa (116071698), Maob (116091802); primary-amine oxidase: Aoc3 (116077197), Aoc2 (116078531).
- L-Tyrosine <=> 3-(4-Hydroxyphenyl)pyruvate. L-Tyrosine + H2O + Oxygen <=> 3-(4-Hydroxyphenyl)pyruvate + Ammonia + Hydrogen peroxide (R00729, EC 1.4.3.2). Catalysed by L-amino-acid oxidase: 116077959, 116095759, Il4i1 (116102147).
- L-Tyrosine <=> 3,4-Dihydroxy-L-phenylalanine. L-Tyrosine + Oxygen <=> 3,4-Dihydroxy-L-phenylalanine + H2O (R00731, EC 1.14.18.1). Catalysed by tyrosinase: Tyr (116100639).
- L-Tyrosine <=> 3-(4-Hydroxyphenyl)pyruvate. L-Tyrosine + 2-Oxoglutarate <=> 3-(4-Hydroxyphenyl)pyruvate + L-Glutamate (R00734, EC 2.6.1.1, 2.6.1.5). Catalysed by tyrosine aminotransferase: Tat; aspartate aminotransferase, cytoplasmic: Got1l1, Got1; aspartate aminotransferase, mitochondrial: Got2.
- L-Tyrosine <=> Tyramine. L-Tyrosine <=> Tyramine + CO2 (R00736, EC 4.1.1.28). Catalysed by aromatic-L-amino-acid/L-tryptophan decarboxylase: Ddc.
- Tyramine <=> Dopamine. Tyramine + Oxygen + NADH + H+ <=> Dopamine + NAD+ + H2O (R02383, EC 1.14.18.1). Catalysed by tyrosinase: Tyr.
- L-Tyrosine <=> 3,4-Dihydroxy-L-phenylalanine. L-Tyrosine + Tetrahydrobiopterin + Oxygen <=> 3,4-Dihydroxy-L-phenylalanine + 4a-Hydroxytetrahydrobiopterin (R07212, EC 1.14.16.2). Catalysed by tyrosine 3-monooxygenase: Th (116103251).
- Coniferyl alcohol <=> Guaiacyl lignin (R02596, EC 1.11.1.7). Catalysed by peroxiredoxin 6: Prdx6.
- 4-Coumaryl alcohol <=> p-Hydroxyphenyl lignin (R04007, EC 1.11.1.7). Catalysed by peroxiredoxin 6: Prdx6.
- Dimethylallyl diphosphate <=> tRNA containing 6-isopentenyladenosine. Dimethylallyl diphosphate + tRNA adenine <=> Diphosphate + tRNA containing 6-isopentenyladenosine (R01122, EC 2.5.1.75). Catalysed by tRNA dimethylallyltransferase: Trit1 (116096574).
- Menaquinone <=> Menaquinol. Menaquinone + H+ + NADH <=> Menaquinol + NAD+ (R02964, EC 1.6.5.2). Catalysed by NAD(P)H dehydrogenase (quinone): Nqo1 (116068031).
- Menaquinol <=> 2,3-Epoxymenaquinone. 2,3-Epoxymenaquinone + Gla protein + H2O <=> Menaquinol + Gla protein precursor + CO2 + Oxygen (R09991, EC 4.1.1.90). Catalysed by vitamin K-dependent gamma-carboxylase: Ggcx (116099081).
- Menaquinone <=> 2,3-Epoxymenaquinone. 2,3-Epoxymenaquinone + Dithiothreitol <=> Menaquinone + Oxidized dithiothreitol + H2O (R09992, EC 1.17.4.4). Catalysed by vitamin-K-epoxide reductase (warfarin-sensitive): Vkorc1l1 (116068488), Vkorc1 (116100916).
- Phylloquinol <=> Phylloquinone. Phylloquinone + NADH + H+ <=> Phylloquinol + NAD+ (R03816, EC 1.6.5.2). Catalysed by NAD(P)H dehydrogenase (quinone): Nqo1.
- Phylloquinone <=> Vitamin K1 epoxide. Phylloquinone + Oxidized dithiothreitol + H2O <=> Vitamin K1 epoxide + Dithiothreitol (R03511, EC 1.17.4.4). Catalysed by vitamin-K-epoxide reductase (warfarin-sensitive): Vkorc1l1, Vkorc1.
- Phylloquinol <=> Vitamin K1 epoxide. Gla protein + Vitamin K1 epoxide + H2O <=> Gla protein precursor + Phylloquinol + CO2 + Oxygen (R05144, EC 4.1.1.90). Catalysed by vitamin K-dependent gamma-carboxylase: Ggcx.
- L-Histidine <=> Histamine. L-Histidine <=> Histamine + CO2 (R01167, EC 4.1.1.22). Catalysed by histidine decarboxylase: Hdc (116092343).
- 2-Oxoglutarate <=> Succinyl-CoA. 2-Oxoglutarate + CoA + NAD+ <=> Succinyl-CoA + CO2 + NADH + H+ (R08549, EC 1.2.1.105). Catalysed by 2-oxoglutarate dehydrogenase E1 component: Ogdh (116069214), Ogdhl (116084944); dihydrolipoyl dehydrogenase: Dld; 2-oxoglutarate dehydrogenase E2 component (dihydrolipoamide succinyltransferase): Dlst (116080217).
- L-Glutamate <=> L-Glutamyl 5-phosphate. ATP + L-Glutamate <=> ADP + L-Glutamyl 5-phosphate (R00239, EC 2.7.2.11). Catalysed by delta-1-pyrroline-5-carboxylate synthetase: Aldh18a1 (116103815).
- L-Glutamate <=> N-Acetyl-L-glutamate. Acetyl-CoA + L-Glutamate <=> CoA + N-Acetyl-L-glutamate (R00259, EC 2.3.1.1). Catalysed by N-acetylglutamate synthase: Nags (116077403).
- Uroporphyrinogen I <=> Coproporphyrinogen I. Uroporphyrinogen I <=> Coproporphyrinogen I + 4 CO2 (R04972, EC 4.1.1.37). Catalysed by uroporphyrinogen decarboxylase: Urod.
- Coproporphyrinogen III <=> Coproporphyrin III. Coproporphyrinogen III + 3 Oxygen <=> Coproporphyrin III + 3 Hydrogen peroxide (R04178, EC 1.3.3.15). Catalysed by protoporphyrinogen/coproporphyrinogen III oxidase: Ppox.
- Heme <=> Biliverdin. Heme + 3 [Reduced NADPH---hemoprotein reductase] + 3 Oxygen <=> Biliverdin + CO + Fe2+ + 3 [Oxidized NADPH---hemoprotein reductase] + 3 H2O (R00311, EC 1.14.14.18). Catalysed by heme oxygenase 1: Hmox1 (116069585); heme oxygenase 2: Hmox2 (116084296).
- Heme <=> Heme O. Heme + H2O + trans,trans-Farnesyl diphosphate <=> Heme O + Diphosphate (R07411, EC 2.5.1.141). Catalysed by heme o synthase: 116076837.
- Heme O <=> Heme A. Heme O + H2O + 2 Acceptor <=> Heme A + 2 Reduced acceptor (R07412, EC 1.17.99.9). Catalysed by heme a synthase: Cox15 (116103877).
- 3-Phospho-D-glycerate <=> 3-Phospho-D-glyceroyl phosphate. ATP + 3-Phospho-D-glycerate <=> ADP + 3-Phospho-D-glyceroyl phosphate (R01512, EC 2.7.2.3). Catalysed by phosphoglycerate kinase: Pgk2 (116075148), Pgk1 (116088027).
- 3-Phospho-D-glycerate <=> 3-Phosphonooxypyruvate. 3-Phospho-D-glycerate + NAD+ <=> 3-Phosphonooxypyruvate + NADH + H+ (R01513, EC 1.1.1.95). Catalysed by D-3-phosphoglycerate dehydrogenase / 2-oxoglutarate reductase: Phgdh (116093490).
- L-Serine <=> Pyruvate. L-Serine <=> Pyruvate + Ammonia (R00220, EC 4.3.1.17, 4.3.1.19). Catalysed by L-serine/L-threonine ammonia-lyase: Sds (116068317), Sdsl (116070885).
- L-Serine <=> O-Phospho-L-serine. O-Phospho-L-serine + H2O <=> L-Serine + Orthophosphate (R00582, EC 3.1.3.3). Catalysed by phosphoserine phosphatase: Psph (116068483).
- O-Phospho-L-serine <=> 3-Phosphonooxypyruvate. O-Phospho-L-serine + 2-Oxoglutarate <=> 3-Phosphonooxypyruvate + L-Glutamate (R04173, EC 2.6.1.52). Catalysed by phosphoserine aminotransferase: Psat1 (116103621).
- L-Serine <=> L-Cysteine. L-Serine + Hydrogen sulfide <=> L-Cysteine + H2O (R00891, EC 4.2.1.22). Catalysed by cystathionine beta-synthase: Cbs (116075200).
- L-Serine <=> L-Cystathionine. L-Serine + L-Homocysteine <=> L-Cystathionine + H2O (R01290, EC 4.2.1.22). Catalysed by cystathionine beta-synthase: Cbs.
- L-Cystathionine <=> L-Cysteine. L-Cystathionine + H2O <=> L-Cysteine + Ammonia + 2-Oxobutanoate (R01001, EC 4.4.1.1). Catalysed by cystathionine gamma-lyase: Cth (116093989).
- L-Cystathionine <=> L-Homocysteine. L-Cystathionine + H2O <=> L-Homocysteine + Ammonia + Pyruvate (R01286, EC 4.4.1.13). Catalysed by kynurenine---oxoglutarate transaminase / cysteine-S-conjugate beta-lyase / glutamine---phenylpyruvate transaminase: Kyat1 (116089939), Kyat3 (116093877).
- L-Homocysteine <=> L-Methionine. 5-Methyltetrahydrofolate + L-Homocysteine <=> Tetrahydrofolate + L-Methionine (R00946, EC 2.1.1.13). Catalysed by 5-methyltetrahydrofolate--homocysteine methyltransferase: Mtr (116081432).
- 2-Oxo-5-methylthiopentanoic acid <=> Homomethionine. 2-Oxo-5-methylthiopentanoic acid + L-Amino acid <=> Homomethionine + 2-Oxo acid (R08622, EC 2.6.1.-). Catalysed by branched-chain amino acid aminotransferase: Bcat1, Bcat2.
- L-Homocysteine <=> L-Methionine. Betaine + L-Homocysteine <=> N,N-Dimethylglycine + L-Methionine (R02821, EC 2.1.1.5). Catalysed by betaine-homocysteine S-methyltransferase: Bhmt (116083552).
- L-Homocysteine <=> L-Methionine. S-Methyl-L-methionine + L-Homocysteine <=> 2 L-Methionine (R11063, EC 2.1.1.10). Catalysed by homocysteine S-methyltransferase: 116083553.
- D-Glycerate <=> 2-Phospho-D-glycerate. D-Glycerate + ATP <=> 2-Phospho-D-glycerate + ADP (R08572, EC 2.7.1.165). Catalysed by glycerate 2-kinase: Glyctk (116072051).
- 2-Phospho-D-glycerate <=> Phosphoenolpyruvate. 2-Phospho-D-glycerate <=> Phosphoenolpyruvate + H2O (R00658, EC 4.2.1.11). Catalysed by enolase 1/2/3: Eno3 (116078340), Eno1 (116097056), Eno2 (116099572), 116101266; enolase 4: Eno4 (116104050).
- 2-Phospho-D-glycerate <=> 3-Phospho-D-glycerate (R01518, EC 5.4.2.11). Catalysed by 2,3-bisphosphoglycerate-dependent phosphoglycerate mutase: Pgam2 (116069276), Pgam1 (116101454); bisphosphoglycerate/phosphoglycerate mutase: Bpgm (116098708).
- Ammonia <=> L-Glutamine. L-Glutamine + H2O <=> L-Glutamate + Ammonia (R00256, EC 3.5.1.2, 6.3.5.5). Catalysed by glutaminase: Gls2 (116076275), Gls (116088409); carbamoyl-phosphate synthase / aspartate carbamoyltransferase / dihydroorotase: Cad.
- L-Proline <=> (S)-1-Pyrroline-5-carboxylate. L-Proline + NAD+ <=> (S)-1-Pyrroline-5-carboxylate + NADH + H+ (R01248, EC 1.5.1.2). Catalysed by pyrroline-5-carboxylate reductase: Pycr3 (116074225), Pycr1 (116078471), Pycr2 (116104760).
- L-Proline <=> (S)-1-Pyrroline-5-carboxylate. L-Proline + NADP+ <=> (S)-1-Pyrroline-5-carboxylate + NADPH + H+ (R01251, EC 1.5.1.2). Catalysed by pyrroline-5-carboxylate reductase: Pycr3, Pycr1, Pycr2.
- L-Proline <=> (S)-1-Pyrroline-5-carboxylate. L-Proline + Quinone <=> (S)-1-Pyrroline-5-carboxylate + Hydroquinone (R01253, EC 1.5.5.2). Catalysed by proline dehydrogenase: Prodh (116085679).
- ATP + Glycerol <=> ADP + sn-Glycerol 3-phosphate (R00847, EC 2.7.1.30). Catalysed by glycerol kinase: Gk2 (116067874), Gk (116086499).
- ATP + Glycerone <=> ADP + Glycerone phosphate (R01011, EC 2.7.1.29). Catalysed by triose/dihydroxyacetone kinase / FAD-AMP lyase (cyclizing): Tkfc (116103559).
- ADP <=> ATP. ATP + H2O <=> ADP + Orthophosphate (R00086, EC 3.6.1.15, 3.6.1.5, 3.6.1.-). Catalysed by adenosinetriphosphatase: Entpd2 (116089816); apyrase: Entpd3 (116072632), Entpd8 (116091880), Entpd1 (116103818); nucleoside-triphosphatase: Ntpcr (116070420).
- ATP + 1-Acylglycerol <=> ADP + 1-Acyl-sn-glycerol 3-phosphate (R02757, EC 2.7.1.94). Catalysed by acylglycerol kinase: Agk (116098780).
- Links 1-Acylglycerol and Glycerol. 1-Acylglycerol + H2O <=> Glycerol + Fatty acid (R01351, EC 3.1.1.23). Catalysed by acylglycerol lipase: Mgll (116099227); abhydrolase domain-containing protein 16A: Abhd16a (116074844).
- Links Glycerol and D-Glyceraldehyde. Glycerol + NAD+ <=> D-Glyceraldehyde + NADH + H+ (R01036, EC 1.1.1.21). Catalysed by aldehyde reductase: Akr1b1 (116098701), 116098704, 116098705, 116098706.
- Links D-Glyceraldehyde and D-Glycerate. D-Glyceraldehyde + NAD+ + H2O <=> D-Glycerate + NADH + H+ (R01752, EC 1.2.1.3). Catalysed by aldehyde dehydrogenase (NAD+): Aldh2, Aldh3a2, Aldh1b1, Aldh16a1; aldehyde dehydrogenase family 9 member A1: Aldh9a1; aldehyde dehydrogenase family 7 member A1: Aldh7a1.
- Links Glycerol and Triacylglycerol. Glycerol + Fatty acid <=> Triacylglycerol (R01350, EC 3.1.1.34). Catalysed by lipoprotein lipase: Lpl (116069412).
- Links Triacylglycerol and 1,2-Diacyl-sn-glycerol. Triacylglycerol + H2O <=> 1,2-Diacyl-sn-glycerol + Fatty acid (R02250, EC 3.1.1.3). Catalysed by bile salt-stimulated lipase: Cel (116089900); patatin-like phospholipase domain-containing protein 3: Pnpla3 (116077053); pancreatic triacylglycerol lipase: 116101496; pancreatic lipase-related protein 1: 116101498; pancreatic lipase-related protein 2: 116101499; gastric triacylglycerol lipase: 116101148, 116101151; patatin-like phospholipase domain-containing protein 2: Pnpla2 (116103223); hepatic triacylglycerol lipase: Lipc (116073470); endothelial lipase: Lipg (116087354).
- 1,2-Diacyl-sn-glycerol <=> Phosphatidate. Phosphatidate + H2O <=> 1,2-Diacyl-sn-glycerol + Orthophosphate (R02239, EC 3.1.3.4). Catalysed by phospholipid phosphatase: Plpp2 (116075807), Plpp1 (116083513), Plpp3 (116096330); phosphatidate phosphatase LPIN: Lpin1 (116079783), Lpin2 (116088895), Lpin3 (116091323); diacylglycerol diphosphate phosphatase / phosphatidate phosphatase: Plpp5 (116069061), Plpp4 (116103069).
- Phosphatidylserine <=> Phosphatidylethanolamine. Phosphatidylserine <=> Phosphatidylethanolamine + CO2 (R02055, EC 4.1.1.65). Catalysed by phosphatidylserine decarboxylase: Pisd (116069781).
- Phosphatidylethanolamine <=> Phosphatidate. Phosphatidylethanolamine + H2O <=> Ethanolamine + Phosphatidate (R02051, EC 3.1.4.4). Catalysed by phospholipase D1/2: Pld2 (116079039), Pld1 (116095022); phospholipase D3/4: Pld4 (116080525), Pld3 (116101887).
- Phosphatidate <=> CDP-diacylglycerol. CTP + Phosphatidate <=> Diphosphate + CDP-diacylglycerol (R01799, EC 2.7.7.41). Catalysed by phosphatidate cytidylyltransferase: Cds1 (116067977), Cds2 (116090974).
- Phosphatidylcholine <=> Phosphatidate. Phosphatidylcholine + H2O <=> Phosphatidate + Choline (R01310, EC 3.1.4.4). Catalysed by phospholipase D1/2: Pld2, Pld1; phospholipase D3/4: Pld4, Pld3.
- Phosphatidate <=> 1-Acyl-sn-glycerol 3-phosphate. Phosphatidate + CoA <=> 1-Acyl-sn-glycerol 3-phosphate + Acyl-CoA (R02241, EC 2.3.1.51). Catalysed by lysophosphatidate acyltransferase: Agpat1 (116075332), Agpat2 (116089858); lysocardiolipin and lysophospholipid acyltransferase: Lclat1 (116081175); lysophospholipid acyltransferase 1/2: Mboat2 (116080590), Mboat1 (116081922); lysophosphatidic acid acyltransferase / lysophosphatidylinositol acyltransferase: Agpat3 (116075518), Agpat4 (116079211); lysophosphatidiate acyltransferase: Agpat5 (116068988).
- 1,2-Diacyl-sn-glycerol <=> Phosphatidate. ATP + 1,2-Diacyl-sn-glycerol <=> ADP + Phosphatidate (R02240, EC 2.7.1.107). Catalysed by diacylglycerol kinase (ATP): Dgkq (116068103), Dgka (116075962), Dgke (116076851), Dgkb (116079750), Dgkh (116085078), Dgkg (116085747), Dgkd (116088727), Dgkz (116090489), Dgkk (116090912), Dgki (116098733).
- Links Triacylglycerol and 1,2-Diacyl-sn-glycerol. Triacylglycerol + CoA <=> 1,2-Diacyl-sn-glycerol + Acyl-CoA (R02251, EC 2.3.1.20). Catalysed by diacylglycerol O-acyltransferase 1: Dgat1 (116074725); diacylglycerol O-acyltransferase 2: Dgat2 (116102617).
- Phosphatidylcholine <=> (9Z,12Z,15Z)-Octadecatrienoic acid. Phosphatidylcholine + H2O <=> 1-Acyl-sn-glycero-3-phosphocholine + (9Z,12Z,15Z)-Octadecatrienoic acid (R07859, EC 3.1.1.4). Catalysed by secretory phospholipase A2: Pla2g3 (116070520), Pla2g1b (116070835), Pla2g12b (116074363), 116085596, Pla2g12a (116093782), Pla2g2e (116095624), Pla2g2c (116096907), Pla2g2f (116096908), Pla2g2d (116096909), Pla2g5 (116096911), Pla2g2a (116096913); phospholipase B1, membrane-associated: Plb1 (116080018); cytosolic phospholipase A2: Pla2g4b (116090743), Pla2g4e (116090754), Pla2g4f (116090758), Pla2g4d (116090760), Pla2g4c (116100272), Pla2g4a (116100719); calcium-independent phospholipase A2: Pla2g6 (116075844); HRAS-like suppressor 3: 116103494.
- Phosphatidylcholine <=> (9Z,12Z,15Z)-Octadecatrienoic acid. Phosphatidylcholine + H2O <=> 2-Acyl-sn-glycero-3-phosphocholine + (9Z,12Z,15Z)-Octadecatrienoic acid (R07860, EC 3.1.1.32). Catalysed by HRAS-like suppressor 3: 116103494.
- Phosphatidylethanolamine <=> 1,2-Diacyl-sn-glycerol. Phosphatidylethanolamine + H2O <=> 1,2-Diacyl-sn-glycerol + Ethanolamine phosphate (R02052, EC 3.1.4.62). Catalysed by sphingomyelin synthase / ceramide phosphoethanolamine synthase / phosphatidylethanolamine phospholipase C: Sgms2 (116093796), Sgms1 (116103734); ceramide phosphoethanolamine synthase / phosphatidylethanolamine phospholipase C: Samd8 (116084259).
- Phosphatidylethanolamine <=> Phosphatidyl-N-methylethanolamine. S-Adenosyl-L-methionine + Phosphatidylethanolamine <=> S-Adenosyl-L-homocysteine + Phosphatidyl-N-methylethanolamine (R02056, EC 2.1.1.17). Catalysed by phosphatidylethanolamine/phosphatidyl-N-methylethanolamine N-methyltransferase: Pemt (116078120).
- Phosphatidyl-N-methylethanolamine <=> Phosphatidyl-N-dimethylethanolamine. S-Adenosyl-L-methionine + Phosphatidyl-N-methylethanolamine <=> S-Adenosyl-L-homocysteine + Phosphatidyl-N-dimethylethanolamine (R03424, EC 2.1.1.71). Catalysed by phosphatidylethanolamine/phosphatidyl-N-methylethanolamine N-methyltransferase: Pemt.
- Phosphatidyl-N-dimethylethanolamine <=> Phosphatidylcholine. S-Adenosyl-L-methionine + Phosphatidyl-N-dimethylethanolamine <=> S-Adenosyl-L-homocysteine + Phosphatidylcholine (R01320, EC 2.1.1.71). Catalysed by phosphatidylethanolamine/phosphatidyl-N-methylethanolamine N-methyltransferase: Pemt.
- Phosphatidylethanolamine <=> 1,2-Diacyl-sn-glycerol. CDP-ethanolamine + 1,2-Diacyl-sn-glycerol <=> CMP + Phosphatidylethanolamine (R02057, EC 2.7.8.1). Catalysed by ethanolaminephosphotransferase: Selenoi (116079809); choline/ethanolamine phosphotransferase: Cept1 (116093262).
- Phosphatidylserine <=> Phosphatidylethanolamine. Phosphatidylethanolamine + L-Serine <=> Phosphatidylserine + Ethanolamine (R07376, EC 2.7.8.29). Catalysed by phosphatidylserine synthase 2: Ptdss2 (116103204).
- ADP <=> ATP. ATP + NDP <=> ADP + Nucleoside triphosphate (R00331, EC 2.7.4.6). Catalysed by nucleoside-diphosphate kinase: Nme6 (116073499), 116078238, Nme1 (116078239), Nme3 (116078626), Nme4 (116078627), Nme7 (116102728); adenylate/nucleoside-diphosphate kinase: Ak9 (116075341).
- L-Ornithine <=> L-Glutamate 5-semialdehyde. L-Ornithine + 2-Oxoglutarate <=> L-Glutamate 5-semialdehyde + L-Glutamate (R00667, EC 2.6.1.13). Catalysed by ornithine--oxo-acid transaminase: Oat (116103108).
- L-Glutamate 5-semialdehyde <=> L-Glutamyl 5-phosphate. L-Glutamate 5-semialdehyde + Orthophosphate + NADP+ <=> L-Glutamyl 5-phosphate + NADPH + H+ (R03313, EC 1.2.1.41). Catalysed by delta-1-pyrroline-5-carboxylate synthetase: Aldh18a1.
- L-Ornithine <=> Putrescine. L-Ornithine <=> Putrescine + CO2 (R00670, EC 4.1.1.17). Catalysed by ornithine decarboxylase: Odc1 (116080255), 116095580.
- N-Methylputrescine <=> 1-Methylpyrrolinium. N-Methylputrescine + Oxygen + H+ <=> 1-Methylpyrrolinium + Hydrogen peroxide + Ammonia (R04027, EC 1.4.3.21). Catalysed by primary-amine oxidase: Aoc3, Aoc2.
- S-Adenosylmethioninamine + Putrescine <=> Spermidine. S-Adenosylmethioninamine + Putrescine <=> 5'-Methylthioadenosine + Spermidine (R01920, EC 2.5.1.16). Catalysed by spermidine synthase: Srm (116095678).
- sn-Glycerol 3-phosphate <=> Glycerone phosphate. sn-Glycerol 3-phosphate + NAD+ <=> Glycerone phosphate + NADH + H+ (R00842, EC 1.1.1.8). Catalysed by glycerol-3-phosphate dehydrogenase (NAD+): Gpd1l (116072904), Gpd1 (116079718), 116097418.
- sn-Glycerol 3-phosphate <=> Glycerone phosphate. sn-Glycerol 3-phosphate + FAD <=> Glycerone phosphate + FADH2 (R00848, EC 1.1.5.3). Catalysed by glycerol-3-phosphate dehydrogenase: Gpd2 (116090189).
- sn-Glycerol 3-phosphate <=> 1-Acyl-sn-glycerol 3-phosphate. sn-Glycerol 3-phosphate + Acyl-CoA <=> 1-Acyl-sn-glycerol 3-phosphate + CoA (R00851, EC 2.3.1.15). Catalysed by glycerol-3-phosphate O-acyltransferase 1/2: Gpat2 (116090879), Gpam (116104015); glycerol-3-phosphate O-acyltransferase 3/4: Gpat3 (116067966), Gpat4 (116069022).
- D-Ribulose 5-phosphate <=> D-Xylulose 5-phosphate (R01529, EC 5.1.3.1). Catalysed by ribulose-phosphate 3-epimerase: Rpe (116088525), 116099009.
- 4-Hydroxy-3-polyprenylbenzoate <=> 3,4-Dihydroxy-5-polyprenylbenzoate. 4-Hydroxy-3-polyprenylbenzoate + 2 Reduced [2Fe-2S] ferredoxin + Oxygen + 2 H+ <=> 3,4-Dihydroxy-5-polyprenylbenzoate + 2 Oxidized [2Fe-2S] ferredoxin + H2O (R08770, EC 1.14.15.45). Catalysed by 4-hydroxy-3-polyprenylbenzoate 5-hydroxylase / 2-methoxy-6-polyprenylphenol 4-hydroxylase: Coq6 (116079567).
- 3,4-Dihydroxy-5-polyprenylbenzoate <=> 3-Methoxy-4-hydroxy-5-polyprenylbenzoate. 3,4-Dihydroxy-5-polyprenylbenzoate + S-Adenosyl-L-methionine <=> 3-Methoxy-4-hydroxy-5-polyprenylbenzoate + S-Adenosyl-L-homocysteine (R08771, EC 2.1.1.114). Catalysed by polyprenyldihydroxybenzoate methyltransferase / 3-demethylubiquinol 3-O-methyltransferase: Coq3 (116088019).
- 3-Methoxy-4-hydroxy-5-polyprenylbenzoate <=> 2-Polyprenyl-6-methoxyphenol. 3-Methoxy-4-hydroxy-5-polyprenylbenzoate <=> 2-Polyprenyl-6-methoxyphenol + CO2 (R08772, EC 4.1.1.130). Catalysed by 4-hydroxy-3-methoxy-5-polyprenylbenzoate decarboxylase: Coq4 (116089921).
- 2-Polyprenyl-6-methoxyphenol <=> 2-Polyprenyl-6-methoxy-1,4-benzoquinone. 2-Polyprenyl-6-methoxyphenol + Oxygen <=> 2-Polyprenyl-6-methoxy-1,4-benzoquinone + H2O (R08773, EC 1.14.13.-). Catalysed by 4-hydroxy-3-polyprenylbenzoate 5-hydroxylase / 2-methoxy-6-polyprenylphenol 4-hydroxylase: Coq6.
- 2-Polyprenyl-6-methoxy-1,4-benzoquinone <=> 2-Polyprenyl-3-methyl-6-methoxy-1,4-benzoquinone. 2-Polyprenyl-6-methoxy-1,4-benzoquinone + S-Adenosyl-L-methionine <=> 2-Polyprenyl-3-methyl-6-methoxy-1,4-benzoquinone + S-Adenosyl-L-homocysteine (R08774). Catalysed by 2-methoxy-6-polyprenyl-1,4-benzoquinol methylase: Coq5.
- 2-Polyprenyl-3-methyl-6-methoxy-1,4-benzoquinone <=> 2-Polyprenyl-3-methyl-5-hydroxy-6-methoxy-1,4-benzoquinone. 2-Polyprenyl-3-methyl-6-methoxy-1,4-benzoquinone + Reduced acceptor + Oxygen <=> 2-Polyprenyl-3-methyl-5-hydroxy-6-methoxy-1,4-benzoquinone + Acceptor + H2O (R08775, EC 1.14.13.-). Catalysed by 3-demethoxyubiquinol 3-hydroxylase: Coq7.
- 2-Polyprenyl-3-methyl-5-hydroxy-6-methoxy-1,4-benzoquinone <=> Ubiquinone. 2-Polyprenyl-3-methyl-5-hydroxy-6-methoxy-1,4-benzoquinone + S-Adenosyl-L-methionine <=> Ubiquinone + S-Adenosyl-L-homocysteine (R08781, EC 2.1.1.64). Catalysed by polyprenyldihydroxybenzoate methyltransferase / 3-demethylubiquinol 3-O-methyltransferase: Coq3.
- 2-Polyprenyl-3-methyl-6-methoxy-1,4-benzoquinone <=> 2-Polyprenyl-3-methyl-5-hydroxy-6-methoxy-1,4-benzoquinone. 2-Polyprenyl-3-methyl-6-methoxy-1,4-benzoquinone + NADH + Oxygen <=> 2-Polyprenyl-3-methyl-5-hydroxy-6-methoxy-1,4-benzoquinone + NAD+ + H2O (R13408, EC 1.14.13.253). Catalysed by 3-demethoxyubiquinone 3-hydroxylase (NADH): Coq7.
- D-Fructose 6-phosphate <=> D-Fructose 1,6-bisphosphate. ATP + D-Fructose 6-phosphate <=> ADP + D-Fructose 1,6-bisphosphate (R00756, EC 2.7.1.11). Catalysed by 6-phosphofructokinase 1: Pfkl (116074891), Pfkm (116078880), Pfkp (116082742).
- D-Fructose 1,6-bisphosphate <=> Glycerone phosphate + D-Glyceraldehyde 3-phosphate (R01068, EC 4.1.2.13). Catalysed by fructose-bisphosphate aldolase, class I: Aldoc (116077031), Aldob (116096006), Aldoa (116102972).
- D-Glyceraldehyde 3-phosphate <=> Glycerone phosphate (R01015, EC 5.3.1.1). Catalysed by triosephosphate isomerase (TIM): Tpi1 (116099575).
- D-Glyceraldehyde 3-phosphate <=> 3-Phospho-D-glyceroyl phosphate. D-Glyceraldehyde 3-phosphate + Orthophosphate + NAD+ <=> 3-Phospho-D-glyceroyl phosphate + NADH + H+ (R01061, EC 1.2.1.12). Catalysed by glyceraldehyde 3-phosphate dehydrogenase (phosphorylating): 116083881, 116091871, 116095814, 116096692; glyceraldehyde-3-phosphate dehydrogenase (phosphorylating), spermatogenic: Gapdhs (116101992).
- D-Glyceraldehyde 3-phosphate + D-Fructose 6-phosphate <=> D-Erythrose 4-phosphate + D-Xylulose 5-phosphate. D-Fructose 6-phosphate + D-Glyceraldehyde 3-phosphate <=> D-Erythrose 4-phosphate + D-Xylulose 5-phosphate (R01067, EC 2.2.1.1). Catalysed by transketolase: Tktl2 (116069383), Tktl1 (116075330), Tkt (116085416).
- D-Glyceraldehyde 3-phosphate + Sedoheptulose 7-phosphate <=> D-Xylulose 5-phosphate + D-Ribose 5-phosphate. Sedoheptulose 7-phosphate + D-Glyceraldehyde 3-phosphate <=> D-Ribose 5-phosphate + D-Xylulose 5-phosphate (R01641, EC 2.2.1.1). Catalysed by transketolase: Tktl2, Tktl1, Tkt.
- D-Ribose 5-phosphate <=> 5-Phospho-alpha-D-ribose 1-diphosphate. ATP + D-Ribose 5-phosphate <=> AMP + 5-Phospho-alpha-D-ribose 1-diphosphate (R01049, EC 2.7.6.1). Catalysed by ribose-phosphate pyrophosphokinase: Prps1l1 (116081000), Prps1 (116088905), Prps2 (116101464).
- D-Ribose 5-phosphate <=> D-Ribulose 5-phosphate (R01056, EC 5.3.1.6). Catalysed by ribose 5-phosphate isomerase A: Rpia (116099051).
- D-Glyceraldehyde 3-phosphate + Sedoheptulose 7-phosphate <=> D-Erythrose 4-phosphate + D-Fructose 6-phosphate. Sedoheptulose 7-phosphate + D-Glyceraldehyde 3-phosphate <=> D-Erythrose 4-phosphate + D-Fructose 6-phosphate (R08575, EC 2.2.1.2). Catalysed by transaldolase: Taldo1 (116103218).
- D-Fructose 6-phosphate <=> D-Fructose 1,6-bisphosphate. D-Fructose 1,6-bisphosphate + H2O <=> D-Fructose 6-phosphate + Orthophosphate (R00762, EC 3.1.3.11). Catalysed by fructose-1,6-bisphosphatase I: 116081758, 116082329.
- L-2-Aminoadipate <=> 2-Oxoadipate. L-2-Aminoadipate + 2-Oxoglutarate <=> 2-Oxoadipate + L-Glutamate (R01939, EC 2.6.1.39). Catalysed by kynurenine/2-aminoadipate aminotransferase: Aadat (116069340).
- 2-Oxoadipate <=> Glutaryl-CoA. 2-Oxoadipate + CoA + NAD+ <=> Glutaryl-CoA + CO2 + NADH + H+ (R01933, EC 1.2.1.-). Catalysed by dihydrolipoyl dehydrogenase: Dld; 2-oxoglutarate dehydrogenase E2 component (dihydrolipoamide succinyltransferase): Dlst; 2-oxoadipate dehydrogenase E1 component: Dhtkd1 (116082662).
- Glutaryl-CoA <=> Crotonoyl-CoA. Glutaryl-CoA + Electron-transferring flavoprotein <=> Crotonoyl-CoA + Reduced electron-transferring flavoprotein + CO2 (R02488, EC 1.3.8.6). Catalysed by glutaryl-CoA dehydrogenase: Gcdh (116069730).
- L-2-Aminoadipate 6-semialdehyde <=> N6-(L-1,3-Dicarboxypropyl)-L-lysine. N6-(L-1,3-Dicarboxypropyl)-L-lysine + NAD+ + H2O <=> L-Glutamate + L-2-Aminoadipate 6-semialdehyde + NADH + H+ (R02313, EC 1.5.1.9). Catalysed by alpha-aminoadipic semialdehyde synthase: Aass (116098018).
- N6-(L-1,3-Dicarboxypropyl)-L-lysine <=> L-Lysine. N6-(L-1,3-Dicarboxypropyl)-L-lysine + NADP+ + H2O <=> L-Lysine + 2-Oxoglutarate + NADPH + H+ (R00716, EC 1.5.1.8). Catalysed by alpha-aminoadipic semialdehyde synthase: Aass.
